Fatty Acid Degradation in an organism or community that the file does not name
Subsystem of SRR9274953.asm1 (Gibbons-Lab/2021_microbiome_course_data), a genome-scale metabolic model of an organism or community that the file does not name. It holds 4 reactions and 8 genes.
The model file names no subsystems; reactions are grouped by the subsystem or pathway that their identifiers have in BiGG, VMH, KEGG or MetaCyc, so a group may be only a fragment of its pathway.

1. Acyl-CoA dehydrogenase (octanoyl-CoA) (ACOAD3), EC 1.3.99.3
   Nicotinamide adenine dinucleotide + Octanoyl-CoA (n-C8:0CoA) <=> H+ + Nicotinamide adenine dinucleotide - reduced + Trans-Oct-2-enoyl-CoA  (cytosol)
   MetaNetX MNXR95310

2. Fatty acid  CoA ligase  tetradecanoate (FACOAL140)
   ATP + Coenzyme A + Tetradecanoate (n-C14:0) => AMP + Diphosphate + Tetradecanoyl-CoA (n-C14:0CoA)  (cytosol)
   Genes: k141_1125_50 or k141_298_126 or k141_377_18 or k141_581_1 or k141_943_11 or k141_986_45
   MetaNetX MNXR99145

3. 3 hydroxyacyl CoA dehydratase  3 hydroxybutanoyl CoA (HBCE)
   (S)-3-Hydroxybutanoyl-CoA <=> (R)-3-Hydroxybutyryl-CoA  (cytosol)
   Genes: k141_600_69

4. R hydroxy acyl CoA thioesterase  C40 (HBRCH)
   (R)-3-Hydroxybutyryl-CoA + H2O => (R)-3-Hydroxybutanoate + Coenzyme A + H+  (cytosol)
   Genes: k141_298_59